Organism: Homo sapiens
Category: Metabolic

Description
A triglyceride (TG, triacylglycerol, TAG, or triacylglyceride) is an ester derived from glycerol and three fatty acids. Triglycerides are the main constituents of body fat in humans and other animals, as well as vegetable fat. They are also present in the blood to enable the bidirectional transference of adipose fat and blood glucose from the liver, and are a major component of human skin oils. (Wikipedia) De novo biosynthesis of triglycerides is also known as the phosphatidic acid pathway, and it is mainly associated with the liver and adipose tissue. All membrane-localized enzymes are coloured dark green in the image. First, dihydroxyacetone phosphate (or glycerone phosphate) from glycolysis is used by the cytosolic enzyme glycerol-3-phosphate dehydrogenase [NAD(+)] to synthesize sn-glycerol 3-phosphate. Second, the mitochondrial outer membrane enzyme glycerol-3-phosphate acyltransferase esterifies an acyl-group to the sn-1 position of sn-glycerol 3-phosphate to form 1-acyl-sn-glycerol 3-phosphate (lysophosphatidic acid or LPA). The next three steps are localized to the endoplasmic reticulum membrane. The enzyme 1-acyl-sn-glycerol-3-phosphate acyltransferase converts LPA into phosphatidic acid (1,2-diacyl-sn-glycerol 3-phosphate) by esterifying an acyl-group to the sn-2 position of the glycerol backbone. Next, magnesium-dependent phosphatidate phosphatase catalyzes the conversion of phosphatidic acid into diacylglycerol. Last, the enzyme diacylglycerol O-acyltransferase synthesizes triacylglycerol from diacylglycerol and a fatty acyl-CoA.

Proteins
Glycerol-3-phosphate acyltransferase 1, mitochondrial (GPAM, Q9HCL2); Glycerol-3-phosphate dehydrogenase [NAD(+)], cytoplasmic (GPD1, P21695); 1-acyl-sn-glycerol-3-phosphate acyltransferase alpha (AGPAT1, Q99943); Diacylglycerol O-acyltransferase 1 (DGAT1, O75907); Phosphatidate phosphatase LPIN1 (LPIN1, Q14693)

Metabolites
Clupanodonoyl-CoA; Coenzyme A; DG(18:1(11Z)/14:0/0:0); Dihydroxyacetone phosphate; Glycerol 3-phosphate; Hydrogen Ion; LPA(18:1(11Z)/0:0); NAD; NADH; PA(18:1(11Z)/14:0); Phosphate; TG(18:1(11Z)/14:0/22:5(7Z,10Z,13Z,16Z,19Z)); Tetradecanoyl-CoA; Water; cis-Vaccenoyl-CoA

Reactions
1. NADH + Dihydroxyacetone phosphate + Hydrogen Ion => NAD + Glycerol 3-phosphate; enzyme: Glycerol-3-phosphate dehydrogenase [NAD(+)], cytoplasmic (GPD1)
2. Glycerol 3-phosphate + cis-Vaccenoyl-CoA => Coenzyme A + LPA(18:1(11Z)/0:0); enzyme: Glycerol-3-phosphate acyltransferase 1, mitochondrial (GPAM)
3. Tetradecanoyl-CoA + LPA(18:1(11Z)/0:0) => Coenzyme A + PA(18:1(11Z)/14:0); enzyme: 1-acyl-sn-glycerol-3-phosphate acyltransferase alpha (AGPAT1)
4. Water + PA(18:1(11Z)/14:0) => DG(18:1(11Z)/14:0/0:0) + Phosphate; enzyme: Phosphatidate phosphatase LPIN1 (LPIN1)
5. Clupanodonoyl-CoA + DG(18:1(11Z)/14:0/0:0) => Coenzyme A + TG(18:1(11Z)/14:0/22:5(7Z,10Z,13Z,16Z,19Z)); enzyme: Diacylglycerol O-acyltransferase 1 (DGAT1)

Linked pathways
Glycolysis via Dihydroxyacetone phosphate

References
PMID 18238778, PMID 21873652, PMID 16214399, PMID 8944226, PMID 24549054, PMID 7772607, PMID 14702039, PMID 17974005

Pathway: De Novo Triacylglycerol Biosynthesis TG(18:1(11Z)/14:0/22:5(7Z,10Z,13Z,16Z,19Z)) (SMP0021678, PW022553)